2-Oxocarboxylic acid metabolism in an organism or community that the file does not name
Subsystem of Model Exported from COBRA Toolbox (emilpaulitz/PCM), a genome-scale metabolic model of an organism or community that the file does not name. It holds 51 reactions and 65 genes.

1. ATP:L-aspartate 4-phosphotransferase (R00480), EC 2.7.2.4
   Adenosine 5-triphosphate + Aspartate => Adenosine 5-diphosphate + Aspartyl-4-phosphate  (chloroplast)
   Genes: LOC4334794 or LOC4342980 or LOC4345328 or LOC4346642 or lcl_NC_029256.1_prot_XP_015650977.1_5398 or lcl_NC_029258.1_prot_XP_015633062.1_5069 or lcl_NC_029262.1_prot_XP_015648002.1_1235 or lcl_NC_029262.1_prot_XP_015648003.1_1234

2. ATP:N-acetyl-L-glutamate 5-phosphotransferase (R02649), EC 2.7.2.8
   Adenosine 5-triphosphate + H+, proton + N-Acetyl-L-glutamate <=> Adenosine 5-diphosphate + N-Acetyl-L-glutamate 5-phosphate  (chloroplast)
   Genes: LOC4330205 or LOC4336590

3. N-acetyl-L-glutamate-5-semialdehyde:NADP+ 5-oxidoreductase (phosphrylating) (R03443), EC 1.2.1.38
   NADP+ + Orthophosphate + H+, proton + N-Acetyl-L-glutamate 5-semialdehyde <=> NADPH + N-Acetyl-L-glutamate 5-phosphate  (chloroplast)
   Genes: LOC4333458 or LOC4348992

4. L-Aspartate-4-semialdehyde:NADP+ oxidoreductase (phosphorylating) (R02291), EC 1.2.1.11
   NADP+ + Orthophosphate + Aspartate 4-semialdehyde <=> NADPH + H+, proton + Aspartyl-4-phosphate  (chloroplast)

5. pyruvate:pyruvate acetaldehydetransferase (decarboxylating); (R00226), EC 2.2.1.6
   2 Pyruvate + H+, proton => CO2, carbon dioxide + 2-Acetolactate  (chloroplast)
   Genes: LOC4329450

6. (S)-2-Acetolactate pyruvate-lyase (carboxylating) (R04672), EC 2.2.1.6
   ThPP, Thiamine pyrophosphate + 2-Acetolactate <=> Pyruvate + 2-(alpha-Hydroxyethyl)thiamine diphosphate  (chloroplast)
   Genes: LOC4329450

7. L-alanine:2-oxoglutarate aminotransferase (R00258), EC 2.6.1.2
   alpha-Ketoglutarate, 2-Oxoglutarate + L-Alanine <=> Pyruvate + Glutamate  (chloroplast)
   Genes: lcl_NC_029262.1_prot_XP_015646972.1_66

8. pyruvate:2-oxobutanoate acetaldehydetransferase (decarboxylating) (R08648), EC 2.2.1.6
   Pyruvate + 2 H+, proton + 2-Oxobutanoate => CO2, carbon dioxide + (S)-2-Aceto-2-hydroxybutanoate  (chloroplast)
   Genes: LOC4329450

9. (S)-2-Aceto-2-hydroxybutanoate:NADP+ oxidoreductase (isomerizing) (R05069), EC 1.1.1.86
   (S)-2-Aceto-2-hydroxybutanoate <=> (R)-3-Hydroxy-3-methyl-2-oxopentanoate  (chloroplast)
   Genes: LOC4325375 or LOC4339677 or lcl_NC_029256.1_prot_XP_015618511.1_3138 or lcl_NC_029260.1_prot_XP_015640421.1_3183

10. (R)-2,3-Dihydroxy-3-methylpentanoate:NADP+ oxidoreductase (isomerizing) (R05068), EC 1.1.1.86
   NADP+ + (R)-2,3-Dihydroxy-3-methylpentanoate <=> NADPH + H+, proton + (R)-3-Hydroxy-3-methyl-2-oxopentanoate  (chloroplast)
   Genes: LOC4325375 or LOC4339677 or lcl_NC_029256.1_prot_XP_015618511.1_3138 or lcl_NC_029260.1_prot_XP_015640421.1_3183

11. oxalosuccinate carboxy-lyase (2-oxoglutarate-forming) (R00268), EC 1.1.1.42
   Oxalosuccinate <=> CO2, carbon dioxide + alpha-Ketoglutarate, 2-Oxoglutarate + 2 H+, proton  (chloroplast)
   Genes: lcl_NC_029259.1_prot_XP_015633401.1_2056

12. Isocitrate:NADP+ oxidoreductase (decarboxylating) (R00267), EC 1.1.1.42
   NADP+ + Isocitrate <=> NADPH + CO2, carbon dioxide + alpha-Ketoglutarate, 2-Oxoglutarate  (chloroplast)
   Genes: lcl_NC_029259.1_prot_XP_015633401.1_2056

13. L-Aspartate:2-oxoglutarate aminotransferase (R00355), EC 2.6.1.1
   alpha-Ketoglutarate, 2-Oxoglutarate + Aspartate <=> Glutamate + Oxaloacetate  (chloroplast)
   Genes: LOC4324941 or LOC4331017 or LOC4341252 or lcl_NC_029257.1_prot_XP_015627319.1_4429

14. L-Phenylalanine:2-oxoglutarate aminotransferase (R00694), EC 2.6.1.1, 2.6.1.9
   alpha-Ketoglutarate, 2-Oxoglutarate + Phenylalanine <=> Glutamate + Phenylpyruvate  (chloroplast)
   Genes: LOC4324941 or LOC4331017 or LOC4341252 or lcl_NC_029257.1_prot_XP_015627319.1_4429

15. L-Leucine:2-oxoglutarate aminotransferase (R01090), EC 2.6.1.42
   alpha-Ketoglutarate, 2-Oxoglutarate + L-Leucine <=> Glutamate + 4-Methyl-2-oxopentanoate  (chloroplast)
   Genes: LOC4331322 or LOC4336645 or LOC4339583

16. L-Valine:2-oxoglutarate aminotransferase (R01214), EC 2.6.1.42
   alpha-Ketoglutarate, 2-Oxoglutarate + L-Valine <=> Glutamate + 3-Methyl-2-oxobutanoate  (chloroplast)
   Genes: LOC4331322 or LOC4336645 or LOC4339583

17. L-Isoleucine:2-oxoglutarate aminotransferase (R02199), EC 2.6.1.42
   alpha-Ketoglutarate, 2-Oxoglutarate + H+, proton + L-Isoleucine <=> Glutamate + (S)-3-Methyl-2-oxopentanoic acid  (chloroplast)
   Genes: LOC4331322 or LOC4336645 or LOC4339583

18. N2-Acetyl-L-ornithine:L-glutamate N-acetyltransferase (R02282), EC 2.3.1.35
   Glutamate + H+, proton + N-Acetylornithine => L-Ornithine + N-Acetyl-L-glutamate  (chloroplast)
   Genes: LOC4332434

19. acetyl-CoA:L-glutamate N-acetyltransferase (R00259), EC 2.3.1.1
   [FA0705] CoA 2:0 [Acetyl coenzyme A] + Glutamate + H+, proton <=> CoA + N-Acetyl-L-glutamate  (chloroplast)
   Genes: LOC4332434 or LOC4343745

20. N2-Acetyl-L-ornithine:2-oxoglutarate aminotransferase (R02283), EC 2.6.1.11
   alpha-Ketoglutarate, 2-Oxoglutarate + H+, proton + N-Acetylornithine <=> Glutamate + N-Acetyl-L-glutamate 5-semialdehyde  (chloroplast)
   Genes: LOC4337697 or LOC4343164

21. (S)-3-methyl-2-oxopentanoate:NAD+ 2-oxidoreductase (CoA-methylbutanoylating) (R03171), EC 1.2.1.25
   NAD+ + CoA + 3 H+, proton + (S)-3-Methyl-2-oxopentanoic acid <=> NADH + CO2, carbon dioxide + (S)-2-Methylbutanoyl-CoA  (chloroplast)
   Genes: lcl_NC_001320.1_prot_NP_039391.1_33 or lcl_NC_029267.1_prot_XP_015619956.1_658 or lcl_NC_029267.1_prot_XP_015619957.1_659 or lcl_NC_029267.1_prot_XP_015619958.1_660 or lcl_NC_029267.1_prot_XP_015619959.1_661
   Note: Evidence and GPR from Uniprot or BRENDA

22. (2R,3S)-3-methylmalate:NAD+ oxidoreductase (R00994), EC 1.1.1.85
   NADH + CO2, carbon dioxide + 2 H+, proton + 2-Oxobutanoate <=> NAD+ + D-erythro-3-Methylmalate  (chloroplast)
   Genes: LOC4333613 or lcl_NC_029258.1_prot_XP_015633256.1_3472

23. acetyl-CoA:3-methyl-2-oxobutanoate C-acetyltransferase (thioester-hydrolysing, carboxymethyl-forming); (R01213), EC 2.3.3.13
   H2O, water + [FA0705] CoA 2:0 [Acetyl coenzyme A] + 3-Methyl-2-oxobutanoate => CoA + H+, proton + alpha-Isopropylmalate  (chloroplast)
   Genes: LOC4349745 or LOC4351460

24. Isocitrate:NADP+ oxidoreductase (R01899), EC 1.1.1.42
   NADP+ + 2 H+, proton + Isocitrate <=> NADPH + Oxalosuccinate  (chloroplast)
   Genes: lcl_NC_029259.1_prot_XP_015633401.1_2056

25. 2-Isopropylmalate hydro-lyase (R03968), EC 4.2.1.33
   2 H+, proton + alpha-Isopropylmalate <=> H2O, water + 2-Isopropylmaleate  (chloroplast)
   Genes: At2g43090 and lcl_NC_029257.1_prot_XP_015625698.1_274

26. acetyl-CoA:oxaloacetate C-acetyltransferase (thioester-hydrolysing) (R00351), EC 2.3.3.1, 2.3.3.3, 2.3.3.5, 2.3.3.16
   H2O, water + [FA0705] CoA 2:0 [Acetyl coenzyme A] + Oxaloacetate => CoA + H+, proton + Citrate  (chloroplast)
   Genes: lcl_NC_029257.1_prot_XP_015627140.1_972 or lcl_NC_029266.1_prot_XP_015618050.1_1718

27. 3-Isopropylmalate hydro-lyase (R04001), EC 4.2.1.33
   2 H+, proton + (2R,3S)-3-Isopropylmalate <=> H2O, water + 2-Isopropylmaleate  (chloroplast)
   Genes: At2g43090 and lcl_NC_029257.1_prot_XP_015625698.1_274

28. citrate hydro-lyase (cis-aconitate-forming) (R01325), EC 4.2.1.3
   Citrate <=> H2O, water + cis-Aconitate  (chloroplast)
   Genes: LOC4331547 or LOC9270306 or lcl_NC_029258.1_prot_XP_015631409.1_407 or lcl_NC_029263.1_prot_XP_015650034.1_668

29. isocitrate hydro-lyase (cis-aconitate-forming) (R01900), EC 4.2.1.3
   Isocitrate <=> H2O, water + cis-Aconitate  (chloroplast)
   Genes: LOC4331547 or LOC9270306 or lcl_NC_029258.1_prot_XP_015631409.1_407 or lcl_NC_029263.1_prot_XP_015650034.1_668

30. (R)-2,3-Dihydroxy-3-methylbutanoate hydro-lyase (R04441), EC 4.2.1.9
   (R)-2,3-dihydroxy-3-methylbutanoate <=> H2O, water + 3-Methyl-2-oxobutanoate  (chloroplast)
   Genes: LOC4346318 or lcl_NC_029263.1_prot_XP_015649747.1_2817

31. 2-methylmaleate hydratase; (R03898), EC 4.2.1.35
   H2O, water + 2-Methylmaleate => D-erythro-3-Methylmalate  (chloroplast)
   Genes: lcl_NC_029257.1_prot_XP_015625698.1_274
   Note: Evidence and GPR from Uniprot or BRENDA

32. rxn05109 (R07399), EC 2.3.3.21
   H2O, water + Pyruvate + [FA0705] CoA 2:0 [Acetyl coenzyme A] + H+, proton => CoA + (R)-2-Methylmalate  (chloroplast)
   Genes: unknown gene
   Note: Evidence and GPR from Uniprot or BRENDA

33. (R)-2-methylmalate hydro-lyase (2-methylmaleate-forming) (R03896), EC 4.2.1.35
   (R)-2-Methylmalate => H2O, water + 2-Methylmaleate  (chloroplast)
   Genes: lcl_NC_029257.1_prot_XP_015625698.1_274
   Note: Evidence and GPR from Uniprot or BRENDA

34. N2-acetyl-L-ornithine amidohydrolase (R00669), EC 3.5.1.14, 3.5.1.16
   H2O, water + N-Acetylornithine => Acetate + L-Ornithine + H+, proton  (chloroplast)
   Genes: Potri.001G143200 or Potri.003G091100
   Note: Evidence and GPR from Uniprot or BRENDA

35. (2R,3S)-3-isopropylmalate:NAD+ oxidoreductase (R04426), EC 1.1.1.85
   NAD+ + H+, proton + (2R,3S)-3-Isopropylmalate => NADH + (2S)-2-Isopropyl-3-oxosuccinate  (chloroplast)
   Genes: LOC4333613 or lcl_NC_029258.1_prot_XP_015633256.1_3472

36. 2-Oxo-4-methyl-3-carboxypentanoate decarboxylation (R01652), EC 1.1.1.85
   (2S)-2-Isopropyl-3-oxosuccinate => CO2, carbon dioxide + H+, proton + 4-Methyl-2-oxopentanoate  (chloroplast)
   Genes: LOC4333613 or lcl_NC_029258.1_prot_XP_015633256.1_3472

37. (R)-2,3-Dihydroxy-3-methylbutanoate:NADP+ oxidoreductase (isomerizing) (R04440), EC 1.1.1.86
   NADP+ + (R)-2,3-dihydroxy-3-methylbutanoate <=> NADPH + H+, proton + 3-Hydroxy-3-methyl-2-oxobutanoic acid  (chloroplast)
   Genes: LOC4325375 or LOC4339677 or lcl_NC_029256.1_prot_XP_015618511.1_3138 or lcl_NC_029260.1_prot_XP_015640421.1_3183

38. 2-oxoadipate dehydrogenase complex (R01933), EC 1.2.1.-
   NAD+ + CoA + 3 H+, proton + 2-Oxoadipate => NADH + CO2, carbon dioxide + Glutaryl-CoA  (chloroplast)
   Genes: lcl_NC_029257.1_prot_XP_015627707.1_763 or lcl_NC_029258.1_prot_XP_015630808.1_345 or lcl_NC_029259.1_prot_XP_015635988.1_1617 or lcl_NC_029261.1_prot_XP_015641029.1_2827
   Note: Imported from aragem model, gpr from Uniprot

39. 4-methyl-2-oxopentanoate:NAD+ oxidoreductase (CoA-mehtylpropanoylating) (R01651), EC 1.2.1.25
   NAD+ + CoA + 4-Methyl-2-oxopentanoate => NADH + CO2, carbon dioxide + 3-Methylbutanoyl-CoA  (chloroplast)
   Genes: Potri.T029700 or Potri.010G011300 or Potri.005G185400 or Potri.008G219650 or Potri.008G219700 or Potri.005G064000 or Potri.008G100800
   Note: Evidence and GPR from Uniprot or BRENDA

40. 3-methyl-2-oxobutanoate:NAD+ oxidoreductase (CoA-mehtylpropanoylating) (R01210), EC 1.2.1.25
   NAD+ + CoA + 3-Methyl-2-oxobutanoate => NADH + CO2, carbon dioxide + 2-Methylpropanoyl-CoA  (chloroplast)
   Genes: lcl_NC_029267.1_prot_XP_015619956.1_658 or lcl_NC_029267.1_prot_XP_015619957.1_659 or lcl_NC_029267.1_prot_XP_015619958.1_660 or lcl_NC_029267.1_prot_XP_015619959.1_661
   Note: Evidence and GPR from Uniprot or BRENDA

41. citrate hydroxymutase (R01324), EC 4.2.1.3
   Citrate <=> Isocitrate  (chloroplast)
   Genes: LOC4331547 or LOC9270306 or lcl_NC_029258.1_prot_XP_015631409.1_407 or lcl_NC_029263.1_prot_XP_015650034.1_668

42. (2R,3S)-3-isopropylmalate hydro-lyase (2-isopropylmaleate-forming) (R10170), EC 4.2.1.33
   (2R,3S)-3-Isopropylmalate <=> alpha-Isopropylmalate  (chloroplast)
   Genes: At2g43090 and lcl_NC_029257.1_prot_XP_015625698.1_274

43. 2-oxoglutarate:NAD+ 2-oxidoreductase (CoA-succinylating); (R08549), EC 1.2.1.105
   NAD+ + CoA + alpha-Ketoglutarate, 2-Oxoglutarate => NADH + CO2, carbon dioxide + H+, proton + Succinyl-CoA  (chloroplast)
   Genes: lcl_NC_029256.1_prot_XP_015625013.1_1882 or lcl_NC_029260.1_prot_XP_015637430.1_596 or lcl_NC_029260.1_prot_XP_025881095.1_595
   Note: Evidence and GPR from Uniprot or BRENDA

44. (R)-2,3-Dihydroxy-3-methylpentanoate hydro-lyase (R05070), EC 4.2.1.9
   (R)-2,3-Dihydroxy-3-methylpentanoate => H2O, water + (S)-3-Methyl-2-oxopentanoic acid  (chloroplast)
   Genes: LOC4346318 or lcl_NC_029263.1_prot_XP_015649747.1_2817

45. (2R,3S)-3-isopropylmalate:NAD+ oxidoreductase (R10052), EC 1.1.1.85
   NAD+ + (2R,3S)-3-Isopropylmalate => NADH + CO2, carbon dioxide + 4-Methyl-2-oxopentanoate  (chloroplast)
   Genes: LOC4333613 or lcl_NC_029258.1_prot_XP_015633256.1_3472

46. 2-(3'-methylthio)hexylmalate hydroxymutase (R08641), EC 4.2.1.170
   2-(6'-Methylthio)hexylmalic acid => 3-(6'-Methylthio)hexylmalic acid  (chloroplast)
   Genes: lcl_NC_029257.1_prot_XP_015625698.1_274
   Note: Imported from aragem model, gpr from Uniprot

47. 2-(3'-methylthio)butylmalate hydroxymutase (R08628), EC 4.2.1.170
   2-(4'-Methylthio)butylmalic acid => 3-(4'-Methylthio)butylmalic acid  (chloroplast)
   Genes: lcl_NC_029257.1_prot_XP_015625698.1_274
   Note: Imported from aragem model, gpr from Uniprot

48. 2-(3'-methylthio)heptylmalate hydroxymutase (R08645), EC 4.2.1.170
   2-(7'-Methylthio)heptylmalic acid => 3-(7'-Methylthio)heptylmalic acid  (chloroplast)
   Genes: lcl_NC_029257.1_prot_XP_015625698.1_274
   Note: Imported from aragem model, gpr from Uniprot

49. 2-(3'-methylthio)propylmalate hydroxymutase (R08624), EC 4.2.1.170
   2-(3'-Methylthio)propylmalic acid => 3-(3'-Methylthio)propylmalic acid  (chloroplast)
   Genes: lcl_NC_029257.1_prot_XP_015625698.1_274
   Note: Imported from aragem model, gpr from Uniprot

50. 2-(3'-methylthio)pentylmalate hydroxymutase (R08634), EC 4.2.1.170
   2-(5'-Methylthio)pentylmalic acid => 3-(5'-Methylthio)pentylmalic acid  (chloroplast)
   Genes: lcl_NC_029257.1_prot_XP_015625698.1_274
   Note: Imported from aragem model, gpr from Uniprot

51. tetrahomomethionine:2-oxo-acid aminotransferase (R08638), EC 2.6.1.-
   2-Oxo-8-methylthiooctanoic acid + L-Amino acid => 2-Oxo acid + Tetrahomomethionine  (chloroplast)
   Genes: lcl_NC_029257.1_prot_XP_015627319.1_4429
   Note: Imported from aragem model, gpr from Uniprot

Genes: LOC4329450, lcl_NC_029262.1_prot_XP_015646972.1_66, lcl_NC_029259.1_prot_XP_015633401.1_2056, lcl_NC_029257.1_prot_XP_015627140.1_972, lcl_NC_029266.1_prot_XP_015618050.1_1718, LOC4324941, LOC4331017, LOC4341252, lcl_NC_029257.1_prot_XP_015627319.1_4429, LOC4334794, LOC4342980, LOC4345328, LOC4346642, lcl_NC_029256.1_prot_XP_015650977.1_5398, lcl_NC_029258.1_prot_XP_015633062.1_5069, lcl_NC_029262.1_prot_XP_015648002.1_1235, lcl_NC_029262.1_prot_XP_015648003.1_1234, LOC4331322, LOC4336645, LOC4339583, LOC4349745, LOC4351460, LOC4331547, LOC9270306, lcl_NC_029258.1_prot_XP_015631409.1_407, lcl_NC_029263.1_prot_XP_015650034.1_668, LOC4333613, lcl_NC_029258.1_prot_XP_015633256.1_3472, LOC4332434, LOC4337697, LOC4343164, LOC4330205, LOC4336590, LOC4333458, LOC4348992, At2g43090, lcl_NC_029257.1_prot_XP_015625698.1_274, LOC4325375, LOC4339677, lcl_NC_029256.1_prot_XP_015618511.1_3138, lcl_NC_029260.1_prot_XP_015640421.1_3183, LOC4346318, lcl_NC_029263.1_prot_XP_015649747.1_2817, LOC4343745, lcl_NC_029257.1_prot_XP_015627707.1_763, lcl_NC_029258.1_prot_XP_015630808.1_345, lcl_NC_029259.1_prot_XP_015635988.1_1617, lcl_NC_029261.1_prot_XP_015641029.1_2827, lcl_NC_029267.1_prot_XP_015619956.1_658, lcl_NC_029267.1_prot_XP_015619957.1_659, lcl_NC_029267.1_prot_XP_015619958.1_660, lcl_NC_029267.1_prot_XP_015619959.1_661, lcl_NC_029256.1_prot_XP_015625013.1_1882, lcl_NC_029260.1_prot_XP_015637430.1_596, lcl_NC_029260.1_prot_XP_025881095.1_595, lcl_NC_001320.1_prot_NP_039391.1_33, Potri.001G143200, Potri.003G091100, Potri.T029700, Potri.010G011300, Potri.005G185400, Potri.008G219650, Potri.008G219700, Potri.005G064000, Potri.008G100800